v4.1.2 (JBiaggi/GECKO): Transport, ER membrane to lipid particle
Organism: Yarrowia lipolytica
12 reactions.

reaction | equation | compartment | EC | gene rule | PMID
y103685: TAG transport, ER membrane-lipid particle | triglyceride [endoplasmic reticulum membrane] → triglyceride [lipid particle] | several | - | - | -
y103685_REV: TAG transport, ER membrane-lipid particle (reversible) | triglyceride [lipid particle] → triglyceride [endoplasmic reticulum membrane] | several | - | - | -
y103731: phosphatidylcholine transport, ER membrane-lipid particle | phosphatidylcholine [endoplasmic reticulum membrane] → phosphatidylcholine [lipid particle] | several | - | - | -
y103731_REV: phosphatidylcholine transport, ER membrane-lipid particle (reversible) | phosphatidylcholine [lipid particle] → phosphatidylcholine [endoplasmic reticulum membrane] | several | - | - | -
y103739: phosphatidylethanolamine transport, ER membrane-lipid particle | phosphatidylethanolamine [endoplasmic reticulum membrane] → phosphatidylethanolamine [lipid particle] | several | - | - | -
y103739_REV: phosphatidylethanolamine transport, ER membrane-lipid particle (reversible) | phosphatidylethanolamine [lipid particle] → phosphatidylethanolamine [endoplasmic reticulum membrane] | several | - | - | -
y103747: 1-acylglycerophosphocholine transport, ER membrane-lipid particle | 1-acylglycerophosphocholine [endoplasmic reticulum membrane] → 1-acylglycerophosphocholine [lipid particle] | several | - | - | -
y103747_REV: 1-acylglycerophosphocholine transport, ER membrane-lipid particle (reversible) | 1-acylglycerophosphocholine [lipid particle] → 1-acylglycerophosphocholine [endoplasmic reticulum membrane] | several | - | - | -
y103751: 1-acylglycerophosphoethanolamine transport, ER membrane-lipid particle | 1-acylglycerophosphoethanolamine [endoplasmic reticulum membrane] → 1-acylglycerophosphoethanolamine [lipid particle] | several | - | - | -
y103751_REV: 1-acylglycerophosphoethanolamine transport, ER membrane-lipid particle (reversible) | 1-acylglycerophosphoethanolamine [lipid particle] → 1-acylglycerophosphoethanolamine [endoplasmic reticulum membrane] | several | - | - | -
y103755: phosphatidate transport, lipid particle-ER membrane | phosphatidate [lipid particle] → phosphatidate [endoplasmic reticulum membrane] | several | - | - | -
y103755_REV: phosphatidate transport, lipid particle-ER membrane (reversible) | phosphatidate [endoplasmic reticulum membrane] → phosphatidate [lipid particle] | several | - | - | -